# 2-Oxocarboxylic acid metabolism - Osmia lignaria (orchard mason bee)
KEGG pathway olg01210
Organism: Osmia lignaria (orchard mason bee) (Eukaryotes > Animals > Insects > Hymenoptera)
Projected from a reference pathway through KEGG orthologs, so not all of it need apply to this organism.
Class: Pathway map

Citrate cycle, first carbon oxidation, oxaloacetate => 2-oxoglutarate (module M00010, complete in this genome):
Step 1: Oxaloacetate + Acetyl-CoA => Citrate. Citrate + CoA <=> Acetyl-CoA + H2O + Oxaloacetate (R00351, EC 2.3.3.1). Catalysed by citrate synthase: 117605680, 117606033.
Step 2: Citrate => Isocitrate. Citrate <=> cis-Aconitate + H2O (R01325, EC 4.2.1.3). Catalysed by aconitate hydratase: 117604598, 117610477. Then: Isocitrate <=> cis-Aconitate + H2O (R01900, EC 4.2.1.3). Catalysed by aconitate hydratase: 117604598, 117610477. Alternatively: Citrate <=> Isocitrate (R01324, EC 4.2.1.3). Catalysed by aconitate hydratase: 117604598, 117610477.
Step 3: Isocitrate => 2-Oxoglutarate. Isocitrate + NADP+ <=> Oxalosuccinate + NADPH + H+ (R01899, EC 1.1.1.42). Catalysed by isocitrate dehydrogenase: 117610178. Then: Oxalosuccinate <=> 2-Oxoglutarate + CO2 (R00268, EC 1.1.1.42). Catalysed by isocitrate dehydrogenase: 117610178. Alternatively: Isocitrate + NADP+ <=> 2-Oxoglutarate + CO2 + NADPH + H+ (R00267, EC 1.1.1.42). Catalysed by isocitrate dehydrogenase: 117610178. Alternatively: Isocitrate + NAD+ <=> 2-Oxoglutarate + CO2 + NADH + H+ (R00709, EC 1.1.1.41). Catalysed by isocitrate dehydrogenase (NAD+): 117600946, 117611579.

Further reactions:
* 3-Methyl-2-oxobutanoic acid <=> L-Valine. L-Valine + 2-Oxoglutarate <=> 3-Methyl-2-oxobutanoic acid + L-Glutamate (R01214, EC 2.6.1.42). Catalysed by branched-chain amino acid aminotransferase: 117610399.
* (S)-3-Methyl-2-oxopentanoic acid <=> L-Isoleucine. L-Isoleucine + 2-Oxoglutarate <=> (S)-3-Methyl-2-oxopentanoic acid + L-Glutamate (R02199, EC 2.6.1.42). Catalysed by branched-chain amino acid aminotransferase: 117610399.
* N-Acetylornithine => L-Ornithine. N-Acetylornithine + H2O <=> Acetate + L-Ornithine (R00669, EC 3.5.1.14). Catalysed by aminoacylase: 117606634.
* 2-Oxoglutarate <=> L-Glutamate. L-Alanine + 2-Oxoglutarate <=> Pyruvate + L-Glutamate (R00258, EC 2.6.1.2). Catalysed by alanine transaminase: 117606774.
* Links 2-Oxoglutarate + L-Phenylalanine and L-Glutamate + Phenylpyruvate. L-Phenylalanine + 2-Oxoglutarate <=> Phenylpyruvate + L-Glutamate (R00694, EC 2.6.1.1). Catalysed by aspartate aminotransferase, cytoplasmic: 117610465; aspartate aminotransferase, mitochondrial: 117605162.
* Links 2-Oxoglutarate + L-Tyrosine and L-Glutamate + 3-(4-Hydroxyphenyl)pyruvate. L-Tyrosine + 2-Oxoglutarate <=> 3-(4-Hydroxyphenyl)pyruvate + L-Glutamate (R00734, EC 2.6.1.1). Catalysed by aspartate aminotransferase, cytoplasmic: 117610465; aspartate aminotransferase, mitochondrial: 117605162.
* 2-Oxoglutarate => Succinyl-CoA. 2-Oxoglutarate + CoA + NAD+ <=> Succinyl-CoA + CO2 + NADH + H+ (R08549, EC 1.2.1.105). Catalysed by 2-oxoglutarate dehydrogenase E1 component: 117606327, 117608439; dihydrolipoyl dehydrogenase: 117607286; 2-oxoglutarate dehydrogenase E2 component (dihydrolipoamide succinyltransferase): 117602674.
* 2-Oxoadipate => Glutaryl-CoA. 2-Oxoadipate + CoA + NAD+ <=> Glutaryl-CoA + CO2 + NADH + H+ (R01933, EC 1.2.1.-). Catalysed by dihydrolipoyl dehydrogenase: 117607286; 2-oxoglutarate dehydrogenase E2 component (dihydrolipoamide succinyltransferase): 117602674; 2-oxoadipate dehydrogenase E1 component: 117606919.
* 2-Oxoadipate <=> L-2-Aminoadipate. L-2-Aminoadipate + 2-Oxoglutarate <=> 2-Oxoadipate + L-Glutamate (R01939, EC 2.6.1.39). Catalysed by kynurenine/2-aminoadipate aminotransferase: 117600725, 117610109.
* Pyruvate => Acetyl-CoA. Pyruvate + CoA + NAD+ <=> Acetyl-CoA + CO2 + NADH + H+ (R00209, EC 1.2.1.104). Catalysed by pyruvate dehydrogenase E1 component subunit alpha: 117609253; pyruvate dehydrogenase E1 component subunit beta: 117602430, 117608342; dihydrolipoyl dehydrogenase: 117607286; pyruvate dehydrogenase E2 component (dihydrolipoyllysine-residue acetyltransferase): 117602197, 117610390.
* 3-Methyl-2-oxobutanoic acid => 2-Methylpropanoyl-CoA. 3-Methyl-2-oxobutanoic acid + CoA + NAD+ <=> 2-Methylpropanoyl-CoA + CO2 + NADH + H+ (R01210, EC 1.2.1.25). Catalysed by 2-oxoisovalerate dehydrogenase E1 component subunit alpha: 117603066; 2-oxoisovalerate dehydrogenase E1 component subunit beta: 117601374; dihydrolipoyl dehydrogenase: 117607286; 2-oxoisovalerate dehydrogenase E2 component (dihydrolipoyl transacylase): 117602063.
* 2-Oxobutanoate <=> (S)-2-Aminobutanoate. (S)-2-Aminobutanoate + 2-Oxoglutarate <=> 2-Oxobutanoate + L-Glutamate (R10991, EC 2.6.1.42). Catalysed by branched-chain amino acid aminotransferase: 117610399.
* 2-Oxobutanoate <=> (S)-2-Aminobutanoate. L-Alanine + 2-Oxobutanoate <=> Pyruvate + (S)-2-Aminobutanoate (R10992, EC 2.6.1.44). Catalysed by alanine-glyoxylate transaminase / (R)-3-amino-2-methylpropionate-pyruvate transaminase: 117610316.
* (S)-3-Methyl-2-oxopentanoic acid => (S)-2-Methylbutanoyl-CoA. (S)-3-Methyl-2-oxopentanoic acid + CoA + NAD+ <=> (S)-2-Methylbutanoyl-CoA + CO2 + NADH + H+ (R03171, EC 1.2.1.25). Catalysed by 2-oxoisovalerate dehydrogenase E1 component subunit alpha: 117603066; 2-oxoisovalerate dehydrogenase E1 component subunit beta: 117601374; dihydrolipoyl dehydrogenase: 117607286; 2-oxoisovalerate dehydrogenase E2 component (dihydrolipoyl transacylase): 117602063.
* Oxaloacetate <=> L-Aspartate. L-Aspartate + 2-Oxoglutarate <=> Oxaloacetate + L-Glutamate (R00355, EC 2.6.1.1). Catalysed by aspartate aminotransferase, cytoplasmic: 117610465; aspartate aminotransferase, mitochondrial: 117605162.
* 4-Methyl-2-oxopentanoate <=> L-Leucine. L-Leucine + 2-Oxoglutarate <=> 4-Methyl-2-oxopentanoate + L-Glutamate (R01090, EC 2.6.1.42). Catalysed by branched-chain amino acid aminotransferase: 117610399.
* 4-Methyl-2-oxopentanoate => 3-Methylbutanoyl-CoA. 4-Methyl-2-oxopentanoate + CoA + NAD+ <=> 3-Methylbutanoyl-CoA + CO2 + NADH + H+ (R01651, EC 1.2.1.25). Catalysed by 2-oxoisovalerate dehydrogenase E1 component subunit alpha: 117603066; 2-oxoisovalerate dehydrogenase E1 component subunit beta: 117601374; dihydrolipoyl dehydrogenase: 117607286; 2-oxoisovalerate dehydrogenase E2 component (dihydrolipoyl transacylase): 117602063.
* L-Alanine <=> Pyruvate. L-Alanine + Glyoxylate <=> Pyruvate + Glycine (R00369, EC 2.6.1.44). Catalysed by alanine-glyoxylate transaminase / (R)-3-amino-2-methylpropionate-pyruvate transaminase: 117610316; alanine-glyoxylate transaminase / serine-glyoxylate transaminase / serine-pyruvate transaminase: 117605296.
* Links 2-Oxo-5-methylthiopentanoic acid and Homomethionine. 2-Oxo-5-methylthiopentanoic acid + L-Amino acid <=> Homomethionine + 2-Oxo acid (R08622, EC 2.6.1.-). Catalysed by branched-chain amino acid aminotransferase: 117610399.
* Links 2-Oxo-6-methylthiohexanoic acid and Dihomomethionine. 2-Oxo-6-methylthiohexanoic acid + L-Amino acid <=> Dihomomethionine + 2-Oxo acid (R08626, EC 2.6.1.-). Catalysed by branched-chain amino acid aminotransferase: 117610399.

Modules complete in this genome:
* Citrate cycle, first carbon oxidation, oxaloacetate => 2-oxoglutarate (M00010)
* Citrate cycle, second carbon oxidation, 2-oxoglutarate => oxaloacetate (M00011)
* Pyruvate oxidation, pyruvate => acetyl-CoA (M00307)
